# Biosynthesis of nucleotide sugars - Trypanosoma cruzi
KEGG pathway tcr01250
Organism: Trypanosoma cruzi (Eukaryotes > Protists > Euglenozoa > Kinetoplasts)
Projected from a reference pathway through KEGG orthologs, so not all of it need apply to this organism.
Class: Pathway map

UDP-GlcNAc biosynthesis, eukaryotes, Fru-6P => UDP-GlcNAc (module M00892, complete in this genome):
1. D-Fructose 6-phosphate => D-Glucosamine 6-phosphate. L-Glutamine + D-Fructose 6-phosphate <=> L-Glutamate + D-Glucosamine 6-phosphate (R00768, EC 2.6.1.16). Catalysed by glutamine---fructose-6-phosphate transaminase (isomerizing): 510303.200.
2. D-Glucosamine 6-phosphate => N-Acetyl-D-glucosamine 6-phosphate. Acetyl-CoA + D-Glucosamine 6-phosphate <=> CoA + N-Acetyl-D-glucosamine 6-phosphate (R02058, EC 2.3.1.4). Catalysed by glucosamine-phosphate N-acetyltransferase: 508831.120, 511671.70.
3. N-Acetyl-D-glucosamine 6-phosphate <=> N-Acetyl-alpha-D-glucosamine 1-phosphate (R08193, EC 5.4.2.3). Catalysed by phosphoacetylglucosamine mutase: 503733.70, 508569.80.
4. N-Acetyl-alpha-D-glucosamine 1-phosphate => UDP-N-acetyl-alpha-D-glucosamine. UTP + N-Acetyl-alpha-D-glucosamine 1-phosphate <=> Diphosphate + UDP-N-acetyl-alpha-D-glucosamine (R00416, EC 2.7.7.23). Catalysed by UDP-N-acetylglucosamine/UDP-N-acetylgalactosamine diphosphorylase: 504153.180.

UDP-Glc biosynthesis, Glc => UDP-Glc (module M00549, complete in this genome):
1. alpha-D-Glucose => alpha-D-Glucose 6-phosphate. ATP + alpha-D-Glucose <=> ADP + alpha-D-Glucose 6-phosphate (R01786, EC 2.7.1.1, 2.7.1.2). Catalysed by hexokinase: 508951.20, 510121.20; glucokinase: 510187.100.
2. alpha-D-Glucose 6-phosphate => D-Glucose 1-phosphate. D-Glucose 1-phosphate <=> alpha-D-Glucose 6-phosphate (R00959, EC 5.4.2.2). Catalysed by phosphoglucomutase: 506405.10, 508637.90, 511911.130.
3. D-Glucose 1-phosphate => UDP-glucose. UTP + D-Glucose 1-phosphate <=> Diphosphate + UDP-glucose (R00289, EC 2.7.7.64, 2.7.7.9). Catalysed by UTP--glucose-1-phosphate uridylyltransferase: 503521.50, 506359.60; UDP-sugar pyrophosphorylase: 503493.10, 511761.10.

UDP-L-Rha biosynthesis, UDP-Glc => UDP-L-Rha (module M01021, complete in this genome):
1. UDP-glucose => UDP-4-dehydro-6-deoxy-D-glucose. UDP-glucose <=> UDP-4-dehydro-6-deoxy-D-glucose + H2O (R00293, EC 4.2.1.76). Catalysed by UDP-glucose 4,6-dehydratase: 508119.120.
2. UDP-4-dehydro-6-deoxy-D-glucose <=> UDP-4-keto-rhamnose (R08704, EC 1.1.1.-, 5.1.3.-). Catalysed by 3,5-epimerase/4-reductase: 503925.40, 510349.10.
3. UDP-4-keto-rhamnose => UDP-L-rhamnose. UDP-4-keto-rhamnose + NADPH + H+ <=> UDP-L-rhamnose + NADP+ (R08705, EC 1.1.1.-). Catalysed by 3,5-epimerase/4-reductase: 503925.40, 510349.10.

GDP-Man biosynthesis, Man => GDP-Man (module M01015, complete in this genome):
1. D-Mannose => D-Mannose 6-phosphate. ATP + D-Mannose <=> ADP + D-Mannose 6-phosphate (R01326, EC 2.7.1.1). Catalysed by hexokinase: 508951.20, 510121.20.
2. D-Mannose 6-phosphate <=> D-Mannose 1-phosphate (R01818, EC 5.4.2.8). Catalysed by phosphomannomutase: 510187.480.
3. D-Mannose 1-phosphate => GDP-mannose. GTP + D-Mannose 1-phosphate <=> Diphosphate + GDP-mannose (R00885, EC 2.7.7.13). Catalysed by mannose-1-phosphate guanylyltransferase: 503589.10, 510947.10.

GDP-L-Fuc biosynthesis, GDP-Man => GDP-L-Fuc (module M01016, complete in this genome):
1. GDP-mannose => GDP-4-dehydro-6-deoxy-D-mannose. GDP-mannose <=> GDP-4-dehydro-6-deoxy-D-mannose + H2O (R00888, EC 4.2.1.47). Catalysed by GDPmannose 4,6-dehydratase: 510027.10.
2. GDP-4-dehydro-6-deoxy-D-mannose => GDP-L-fucose. GDP-L-fucose + NADP+ <=> GDP-4-dehydro-6-deoxy-D-mannose + NADPH + H+ (R05692, EC 1.1.1.271). Catalysed by GDP-L-fucose synthase: 511727.300.

UDP-Galf biosynthesis, UDP-Glc => UDP-Galf (module M01004, complete in this genome):
1. UDP-glucose <=> UDP-alpha-D-galactose (R00291, EC 5.1.3.2). Catalysed by UDP-glucose 4-epimerase: 506303.50, 506811.190.
2. UDP-alpha-D-galactose <=> UDP-alpha-D-galactofuranose (R00505, EC 5.4.99.9). Catalysed by UDP-galactopyranose mutase: 507993.160, 511277.600.

UDP-Xyl/L-Ara biosynthesis, UDP-Glc => UDP-Xyl => UDP-L-Ala (module M00997, partly present):
1. UDP-glucose => UDP-glucuronate. UDP-glucose + H2O + 2 NAD+ <=> UDP-glucuronate + 2 NADH + 2 H+ (R00286, EC 1.1.1.22). Catalysed by UDPglucose 6-dehydrogenase: 509715.90, 510105.100.
2. UDP-glucuronate => UDP-D-xylose. UDP-glucuronate <=> UDP-D-xylose + CO2 (R01384, EC 4.1.1.35). Catalysed by UDP-glucuronate decarboxylase: 509051.30, 509965.380.
3. UDP-D-xylose <=> UDP-L-arabinose. Reaction R01473. No gene is listed for this step.

Further reactions:
* D-Fructose 6-phosphate <=> D-Mannose 6-phosphate. D-Mannose 6-phosphate <=> D-Fructose 6-phosphate (R00772, EC 5.3.1.8). Catalysed by mannose-6-phosphate isomerase: 503677.10, 511717.90.
* N-Acetyl-alpha-D-galactosamine 1-phosphate => UDP-N-acetyl-D-galactosamine. UTP + N-Acetyl-alpha-D-galactosamine 1-phosphate <=> Diphosphate + UDP-N-acetyl-D-galactosamine (R10183, EC 2.7.7.83). Catalysed by UDP-N-acetylglucosamine/UDP-N-acetylgalactosamine diphosphorylase: 504153.180.
* D-Glucuronate 1-phosphate => UDP-glucuronate. UTP + D-Glucuronate 1-phosphate <=> Diphosphate + UDP-glucuronate (R01381, EC 2.7.7.64). Catalysed by UDP-sugar pyrophosphorylase: 503493.10, 511761.10.
* alpha-D-Galactose => alpha-D-Galactose 1-phosphate. ATP + alpha-D-Galactose <=> ADP + alpha-D-Galactose 1-phosphate (R01092, EC 2.7.1.6). Catalysed by galactokinase: 507001.110, 507009.40, 508465.90, 510667.120.
* beta-L-Arabinose 1-phosphate => UDP-L-arabinose. UTP + beta-L-Arabinose 1-phosphate <=> Diphosphate + UDP-L-arabinose (R03077, EC 2.7.7.64). Catalysed by UDP-sugar pyrophosphorylase: 503493.10, 511761.10.
* L-Fucose => L-Fucose 1-phosphate. ATP + L-Fucose <=> ADP + L-Fucose 1-phosphate (R03161, EC 2.7.1.52). Catalysed by fucokinase: 508379.10.
* alpha-D-Glucose 6-phosphate <=> D-Fructose 6-phosphate (R13199, EC 5.3.1.9). Catalysed by glucose-6-phosphate isomerase: 506529.508, 510889.221.
* D-Fructose => D-Fructose 6-phosphate. ATP + D-Fructose <=> ADP + D-Fructose 6-phosphate (R00760, EC 2.7.1.1). Catalysed by hexokinase: 508951.20, 510121.20.
* D-Glucosamine => D-Glucosamine 6-phosphate. ATP + D-Glucosamine <=> ADP + D-Glucosamine 6-phosphate (R01961, EC 2.7.1.1). Catalysed by hexokinase: 508951.20, 510121.20.

Modules complete in this genome:
* UDP-Glc biosynthesis, Glc => UDP-Glc (M00549)
* UDP-GlcNAc biosynthesis, eukaryotes, Fru-6P => UDP-GlcNAc (M00892)
* GDP-L-Fuc biosynthesis, GDP-Man => GDP-L-Fuc (M01016)
* UDP-L-Rha biosynthesis, UDP-Glc => UDP-L-Rha (M01021)
* UDP-Galf biosynthesis, UDP-Glc => UDP-Galf (M01004)
* GDP-Man biosynthesis, Man => GDP-Man (M01015)
* GDP-Man biosynthesis, Fru-6P => GDP-Man (M01000)
